filtered-Reactions.tbl (DriesClose/Validation-PaRMMoSaHN): 5-methoxy-6-methylbenzimidazolyl adenosylcobamide biosynthesis from adenosylcobinamide-GDP
Organism: an organism or community that the file does not name
4 reactions and 2 genes.

1. Nicotinate-nucleotide:dimethylbenzimidazole phospho-D-ribosyltransferase, EC 2.4.2.21
   Nicotinate ribonucleotide + Dimethylbenzimidazole <=> H+ + Niacin + alpha-Ribazole 5'-phosphate  (cytosol)
   Genes: KMAKEL_18870

2. Adenosylcobalamin 5'-phosphate synthase, EC 2.7.8.26
   alpha-Ribazole + Adenosylcobinamide-GDP <=> H+ + GMP + Calomide  (cytosol)
   Genes: KMAKEL_18880

3. Nicotinate-nucleotide 5-hydroxybenzimidazole phosphoribosyltransferase, EC 2.4.2.21
   Nicotinate ribonucleotide + 5-hydroxybenzimidazole => H+ + Niacin + N1-(5-Phospho-alpha-D-ribosyl)-5-hydroxybenzimidazole  (cytosol)
   Genes: KMAKEL_18870

4. adenosylcobinamide-GDP ribazoletransferase, EC 2.7.8.26
   Adenosylcobinamide-GDP + N1-(5-Phospho-alpha-D-ribosyl)-5-hydroxybenzimidazole => H+ + GMP + Coalpha-[alpha-(5-hydroxybenzimidazolyl)]-Cobeta-adenosylcobamide 5'-phosphate  (cytosol)
   Genes: KMAKEL_18880